PWY-8440 in an organism or community that the file does not name
Subsystem of filtered-Reactions.tbl (DriesClose/Validation-PaRMMoSaHN), a genome-scale metabolic model of an organism or community that the file does not name. It holds 15 reactions and 7 genes.

- Phosphate + Adenosine <-> Adenine + Ribose 1-phosphate in the cytosol. Adenosine:phosphate alpha-D-ribosyltransferase (EC 2.4.2.1), encoded by EGBHEG_10585 or EGBHEG_10700 or EGBHEG_16100.
- Phosphate + Deoxyadenosine <-> Adenine + deoxyribose-1-phosphate in the cytosol. Deoxyadenosine:orthophosphate ribosyltransferase (EC 2.4.2.1), encoded by EGBHEG_10585 or EGBHEG_10700 or EGBHEG_16100.
- Phosphate + Deoxyguanosine <-> Guanine + deoxyribose-1-phosphate in the cytosol. Deoxyguanosine:orthophosphate ribosyltransferase (EC 2.4.2.1), encoded by EGBHEG_10585 or EGBHEG_10700 or EGBHEG_16100.
- Phosphate + Guanosine <-> Ribose 1-phosphate + Guanine in the cytosol. guanosine:phosphate alpha-D-ribosyltransferase (EC 2.4.2.1), encoded by EGBHEG_10585 or EGBHEG_10700 or EGBHEG_16100.
- Phosphate + Inosine <-> Ribose 1-phosphate + HYXN in the cytosol. inosine:phosphate alpha-D-ribosyltransferase (EC 2.4.2.1), encoded by EGBHEG_10585 or EGBHEG_10700 or EGBHEG_16100.
- Phosphate + Deoxyinosine <-> HYXN + deoxyribose-1-phosphate in the cytosol. Deoxyinosine:orthophosphate ribosyltransferase (EC 2.4.2.1), encoded by EGBHEG_10585 or EGBHEG_10700 or EGBHEG_16100.
- Phosphate + Deoxyuridine <-> Uracil + deoxyribose-1-phosphate in the cytosol. deoxyuridine:orthophosphate 2-deoxy-D-ribosyltransferase (EC 2.4.2.1), encoded by EGBHEG_10585 or EGBHEG_10700 or EGBHEG_16100.
- Phosphate + Nebularine <-> Ribose 1-phosphate + Purine in the cytosol. purine-nucleoside:phosphate ribosyltransferase (EC 2.4.2.1), encoded by EGBHEG_10585 or EGBHEG_10700 or EGBHEG_16100.
- NAD + 1,2-Ethanediol <-> H+ + NADH + Glycolaldehyde in the cytosol. 1,2-Ethanediol:NAD+ oxidoreductase (EC 1.1.1.77), encoded by EGBHEG_00960 or EGBHEG_12345 or EGBHEG_22150 or EGBHEG_23635.
- NAD + 1,2-Propanediol <-> H+ + NADH + L-Lactaldehyde in the cytosol. Propane-1,2-diol:NAD+ oxidoreductase (EC 1.1.1.77), encoded by EGBHEG_00960 or EGBHEG_12345 or EGBHEG_22150 or EGBHEG_23635.
- NAD + (2S)-propane-1,2-diol <-> H+ + NADH + L-Lactaldehyde in the cytosol. (S)-Propane-1,2-diol:NAD+ oxidoreductase (EC 1.1.1.77), encoded by EGBHEG_00960 or EGBHEG_12345 or EGBHEG_22150 or EGBHEG_23635.
- Phosphate + N-Ribosylnicotinamide -> H+ + Ribose 1-phosphate + Nicotinamide in the cytosol. N-Ribosylnicotinamide:orthophosphate ribosyltransferase (EC 2.4.2.1), encoded by EGBHEG_10585 or EGBHEG_10700 or EGBHEG_16100.
- Phosphate + Nicotinate D-ribonucleoside -> H+ + Ribose 1-phosphate + Niacin in the cytosol. Nicotinate D-ribonucleoside:orthophosphate ribosyltransferase (EC 2.4.2.1), encoded by EGBHEG_10585 or EGBHEG_10700 or EGBHEG_16100.
- Phosphate + Xanthosine -> Ribose 1-phosphate + XAN in the cytosol. Xanthosine:orthophosphate ribosyltransferase (EC 2.4.2.1), encoded by EGBHEG_10585 or EGBHEG_10700 or EGBHEG_16100.
- NAD + (R)-1,2-Propanediol <-> H+ + NADH + D-Lactaldehyde in the cytosol. (R)-Propane-1,2-diol:NAD+ oxidoreductase (EC 1.1.1.77), encoded by EGBHEG_00960 or EGBHEG_12345 or EGBHEG_22150 or EGBHEG_23635.

Genes: EGBHEG_10585, EGBHEG_10700, EGBHEG_16100, EGBHEG_00960, EGBHEG_12345, EGBHEG_22150, EGBHEG_23635